AGORA2 Escherichia coli O157 H7 str Sakai: Valine, leucine, and isoleucine metabolism
Organism: Escherichia coli O157 H7 str Sakai
26 reactions and 28 genes.

1. (S)-2-methylbutanoyl-CoA:oxygen 2,3-oxidoreductase (ACOAD20), EC 1.3.8.1
   2 2-methylbutanoyl-CoA(4-) + O2 → 2 2-methylcrotonoyl-CoA(4-) + 2 H2O  (cytosol)
   Genes: 386585.9.peg.348
   MetaNetX MNXR79601

2. dihydroxy-acid dehydratase (2,3-dihydroxy-3-methylbutanoate) (DHAD1), EC 4.2.1.9
   (R)-2,3-Dihydroxy-3-methylbutanoate → 3-methyl-2-oxobutanoate + H2O  (cytosol)
   Genes: 386585.9.4910.peg
   MetaNetX MNXR68691

3. 3-methyl-2-oxobutanoate synthase (3MOBS), EC 2.3.3.13, 4.1.3.12
   3-Carboxy-3-hydroxy-4-methylpentanoate + CoA + H+ ⇌ 3-methyl-2-oxobutanoate + Acetyl-CoA + H2O  (cytosol)
   Genes: 386585.9.178.peg
   MetaNetX MNXR3135

4. Valine Transaminase (VALTA), EC 2.6.1.42, 2.6.1.6
   2-Oxoglutarate + L-valine ⇌ 3-methyl-2-oxobutanoate + L-glutamate  (cytosol)
   Genes: 386585.9.4909_18.peg
   KEGG R01214; MetaNetX MNXR96230

5. Valine-pyruvate aminotransferase, reversible (VPAMTr), EC 2.6.1.66
   Pyruvate + L-valine ⇌ 3-methyl-2-oxobutanoate + L-alanine  (cytosol)
   Genes: 386585.9.4664.peg
   MetaNetX MNXR5342

6. Isoleucine Transaminase (ILETA), EC 2.6.1.42
   2-Oxoglutarate + L-isoleucine ⇌ 3-methyl-2-oxopentanoate + L-glutamate  (cytosol)
   Genes: 386585.9.4909_18.peg
   Rhea 24804; KEGG R02199; MetaNetX MNXR96228

7. Leucine Transaminase (LEUTA), EC 2.6.1.42, 2.6.1.6, 2.6.1.67
   2-Oxoglutarate + L-leucine ⇌ 4-methyl-2-oxopentanoate + L-glutamate  (cytosol)
   Genes: 386585.9.4909_18.peg
   Rhea 18324; KEGG R01090; MetaNetX MNXR96229

8. 3 hydroxyisobutyrate dehydrogenase (HIBD), EC 1.1.1.31
   3-hydroxy-2-methylpropanoate + NAD+ → 2-methyl-3-oxopropanoate + H+ + NADH  (cytosol)
   Genes: 386585.9.peg.3366 or 386585.9.peg.4983
   MetaNetX MNXR2960

9. (2R,3S)-3-methylmalate:NAD+ oxidoreductase (IPMD2)
   D-erythro-3-Methylmalate + NAD+ → 2-Oxobutanoate + CO2 + NADH  (cytosol)
   Genes: 386585.9.177.peg

10. (S)-2-Aceto-2-hydroxybutanoate pyruvate-lyase (carboxylating) (ACHBPL), EC 2.2.1.6
   2-Oxobutanoate + Hydroxy ethyl Thiamin diphosphate ⇌ (S)-2-Aceto-2-hydroxybutanoate + Thiamine diphosphate  (cytosol)
   Genes: 386585.9.181_6.peg or 386585.9.182_7.peg or 386585.9.4818_7.peg or 386585.9.4819_6.peg or 386585.9.4907_6.peg or 386585.9.4908_7.peg
   MetaNetX MNXR79679

11. (S)-2-Aceto-2-hydroxybutanoate isomerase (2AHBUTI), EC 1.1.1.86, 5.4.99.3
   (S)-2-Aceto-2-hydroxybutanoate ⇌ (R)-3-Hydroxy-3-methyl-2-oxopentanoate  (cytosol)
   Genes: 386585.9.peg.4913
   MetaNetX MNXR76597

12. (R)-2,3-Dihydroxy-3-methylpentanoate:NADP+ oxidoreductase (23DHMPO), EC 1.1.1.86
   (R)-2,3-Dihydroxy-3-methylpentanoate + NADP+ ⇌ (R)-3-Hydroxy-3-methyl-2-oxopentanoate + H+ + NADPH  (cytosol)
   Genes: 386585.9.peg.4913
   MetaNetX MNXR83171

13. ketol-acid reductoisomerase (2-Acetolactate) (KARA2), EC 1.1.1.86
   (S)-2-Aceto-2-hydroxybutanoate + H+ + NADPH ⇌ (R)-2,3-Dihydroxy-3-methylpentanoate + NADP+  (cytosol)
   Genes: 386585.9.4913.peg

14. Dihydroxy-acid dehydratase (2,3-dihydroxy-3-methylpentanoate) (DHAD2), EC 4.2.1.9
   (R)-2,3-Dihydroxy-3-methylpentanoate → 3-methyl-2-oxopentanoate + H2O  (cytosol)
   Genes: 386585.9.4910.peg
   MetaNetX MNXR79704

15. pyruvatethiamin diphosphate acetaldehydetransferase (ACLS_a), EC 2.2.1.6
   H+ + Pyruvate + Thiamine diphosphate → CO2 + Hydroxy ethyl Thiamin diphosphate  (cytosol)
   Genes: (386585.9.peg.181 and 386585.9.peg.182) or (386585.9.peg.4818 and 386585.9.peg.4819) or (386585.9.peg.4907 and 386585.9.peg.4908)
   MetaNetX MNXR73600

16. 2-Acetolactate pyruvate-lyase (carboxylating) (ACLS_b), EC 2.2.1.6
   (S)-2-Acetolactate + Thiamine diphosphate ⇌ Hydroxy ethyl Thiamin diphosphate + Pyruvate  (cytosol)
   Genes: 386585.9.181_6.peg or 386585.9.182_7.peg or 386585.9.4818_7.peg or 386585.9.4819_6.peg or 386585.9.4907_6.peg or 386585.9.4908_7.peg
   MetaNetX MNXR70454

17. Lipoamide synthase (LPAMS), EC 1.2.4.1
   S-Acetyldihydrolipoamide + Thiamine diphosphate → Hydroxy ethyl Thiamin diphosphate + lipoamide  (cytosol)
   Genes: 386585.9.peg.216
   MetaNetX MNXR79609

18. 3-isopropylmalate dehydrogenase (EC 1.1.1.85) (IPMDr)
   3-Carboxy-2-hydroxy-4-methylpentanoate + NAD+ ⇌ 3-Carboxy-4-methyl-2-oxopentanoate + H+ + NADH  (cytosol)
   Genes: 386585.9.177.peg
   MetaNetX MNXR3132

19. 2-Oxo-4-methyl-3-carboxypentanoate decarboxylation (OMCDC), EC 1.1.1.85
   3-Carboxy-4-methyl-2-oxopentanoate + H+ → 4-methyl-2-oxopentanoate + CO2  (cytosol)
   MetaNetX MNXR3962

20. 3-isopropylmalate dehydratase (IPPMIa), EC 4.2.1.33
   3-Carboxy-2-hydroxy-4-methylpentanoate ⇌ 2-Isopropylmaleate + H2O  (cytosol)
   Genes: 386585.9.175_16.peg or 386585.9.176_15.peg
   MetaNetX MNXR3134

21. 2-isopropylmalate hydratase (IPPMIb), EC 4.2.1.33
   2-Isopropylmaleate + H2O ⇌ 3-Carboxy-3-hydroxy-4-methylpentanoate  (cytosol)
   Genes: 386585.9.175_16.peg or 386585.9.176_15.peg
   MetaNetX MNXR3133

22. ketol-acid reductoisomerase (2,3-dihydroxy-3-methylbutanoate) (KARA1), EC 1.1.1.86
   (R)-2,3-Dihydroxy-3-methylbutanoate + NADP+ ⇌ (S)-2-Acetolactate + H+ + NADPH  (cytosol)
   Genes: 386585.9.4913.peg
   MetaNetX MNXR69294

23. (S)-2-Acetolactate isomerase (ALACI), EC 5.4.99.3, 1.1.1.86
   (S)-2-Acetolactate ⇌ 2-Oxo-3-hydroxyisovalerate  (cytosol)
   Genes: 386585.9.4913.peg
   MetaNetX MNXR74397

24. ketol-acid reductoisomerase (2,3-dihydroxy-3-methylbutanoate) (KARA3), EC 1.1.1.86
   (R)-2,3-Dihydroxy-3-methylbutanoate + NADP+ ⇌ 2-Oxo-3-hydroxyisovalerate + H+ + NADPH  (cytosol)
   Genes: 386585.9.4913.peg
   MetaNetX MNXR74267

25. 2-Methylacetyl-CoA thiolase (MACCOAT), EC 2.3.1.16
   2-methylacetoacetyl-CoA(4-) + CoA → Acetyl-CoA + Propanoyl-CoA  (cytosol)
   Genes: 386585.9.peg.3367 or 386585.9.peg.4982
   MetaNetX MNXR342

26. Methylmalonyl Coenzyme A Decarboxylase (MMCD), EC 4.1.1.9
   H+ + (S)-methylmalonyl-CoA(5-) → CO2 + Propanoyl-CoA  (cytosol)
   Genes: 386585.9.peg.3955
   MetaNetX MNXR74464

Genes: 386585.9.peg.4913, 386585.9.178.peg, 386585.9.181_6.peg, 386585.9.182_7.peg, 386585.9.4818_7.peg, 386585.9.4819_6.peg, 386585.9.4907_6.peg, 386585.9.4908_7.peg, 386585.9.peg.181, 386585.9.peg.182, 386585.9.peg.4818, 386585.9.peg.4819, 386585.9.peg.4907, 386585.9.peg.4908, 386585.9.peg.348, 386585.9.4913.peg, 386585.9.4910.peg, 386585.9.peg.3366, 386585.9.peg.4983, 386585.9.4909_18.peg, 386585.9.177.peg, 386585.9.175_16.peg, 386585.9.176_15.peg, 386585.9.peg.216, 386585.9.peg.3367, 386585.9.peg.4982, 386585.9.peg.3955, 386585.9.4664.peg